# De Novo Triacylglycerol Biosynthesis TG(a-25:0/22:0/i-12:0) (SMP0039071, PW039975)

Organism: Homo sapiens
Category: Metabolic

## Reactions
1. NADH + Dihydroxyacetone phosphate + Hydrogen Ion => NAD + Glycerol 3-phosphate; enzyme: Glycerol-3-phosphate dehydrogenase [NAD(+)], cytoplasmic (GPD1)
2. Anteisopentacosanoyl-CoA + Glycerol 3-phosphate => Coenzyme A + LPA(a-25:0/0:0); enzyme: Glycerol-3-phosphate acyltransferase 1, mitochondrial (GPAM)
3. LPA(a-25:0/0:0) + Docosanoyl-CoA => Coenzyme A + PA(a-25:0/22:0); enzyme: 1-acyl-sn-glycerol-3-phosphate acyltransferase alpha (AGPAT1)
4. Water + PA(a-25:0/22:0) => Phosphate + DG(a-25:0/22:0/0:0); enzyme: Phosphatidate phosphatase LPIN1 (LPIN1)
5. Isododecanoyl-CoA + DG(a-25:0/22:0/0:0) => Coenzyme A + TG(a-25:0/22:0/i-12:0); enzyme: Diacylglycerol O-acyltransferase 1 (DGAT1)

## Linked pathways
Glycolysis via Dihydroxyacetone phosphate

## Proteins
Glycerol-3-phosphate acyltransferase 1, mitochondrial (GPAM, Q9HCL2); Glycerol-3-phosphate dehydrogenase [NAD(+)], cytoplasmic (GPD1, P21695); 1-acyl-sn-glycerol-3-phosphate acyltransferase alpha (AGPAT1, Q99943); Diacylglycerol O-acyltransferase 1 (DGAT1, O75907); Phosphatidate phosphatase LPIN1 (LPIN1, Q14693)

## Metabolites
Anteisopentacosanoyl-CoA; Coenzyme A; DG(a-25:0/22:0/0:0); Dihydroxyacetone phosphate; Docosanoyl-CoA; Glycerol 3-phosphate; Hydrogen Ion; Isododecanoyl-CoA; LPA(a-25:0/0:0); NAD; NADH; PA(a-25:0/22:0); Phosphate; TG(a-25:0/22:0/i-12:0); Water

## Description
A triglyceride (TG, triacylglycerol, TAG, or triacylglyceride) is an ester derived from glycerol and three fatty acids. Triglycerides are the main constituents of body fat in humans and other animals, as well as vegetable fat. They are also present in the blood to enable the bidirectional transference of adipose fat and blood glucose from the liver, and are a major component of human skin oils. (Wikipedia) De novo biosynthesis of triglycerides is also known as the phosphatidic acid pathway, and it is mainly associated with the liver and adipose tissue. All membrane-localized enzymes are coloured dark green in the image. First, dihydroxyacetone phosphate (or glycerone phosphate) from glycolysis is used by the cytosolic enzyme glycerol-3-phosphate dehydrogenase [NAD(+)] to synthesize sn-glycerol 3-phosphate. Second, the mitochondrial outer membrane enzyme glycerol-3-phosphate acyltransferase esterifies an acyl-group to the sn-1 position of sn-glycerol 3-phosphate to form 1-acyl-sn-glycerol 3-phosphate (lysophosphatidic acid or LPA). The next three steps are localized to the endoplasmic reticulum membrane. The enzyme 1-acyl-sn-glycerol-3-phosphate acyltransferase converts LPA into phosphatidic acid (1,2-diacyl-sn-glycerol 3-phosphate) by esterifying an acyl-group to the sn-2 position of the glycerol backbone. Next, magnesium-dependent phosphatidate phosphatase catalyzes the conversion of phosphatidic acid into diacylglycerol. Last, the enzyme diacylglycerol O-acyltransferase synthesizes triacylglycerol from diacylglycerol and a fatty acyl-CoA.

## References
PMID 18238778, PMID 21873652, PMID 16214399, PMID 8944226, PMID 24549054, PMID 7772607, PMID 14702039, PMID 17974005